Lipid Metabolism in an organism or community that the file does not name
Subsystem of 1208 (emmaatlls/git_repository_emma), a genome-scale metabolic model of an organism or community that the file does not name. It holds 11 reactions and 7 genes.
The model file names no subsystems; reactions are grouped by the subsystem or pathway that their identifiers have in BiGG, VMH, KEGG or MetaCyc, so a group may be only a fragment of its pathway.

1. 3-Methyl-2-oxopentanoate:lipoamide oxidoreductase(decarboxylating and acceptor-2-methylpropanoylating) (3M2OPLOXRD), EC 1.2.4.4
   (S)-3-Methyl-2-oxopentanoate + H+ + Lipoamide => S-(2-Methylbutanoyl)-dihydrolipoamide + CO2  (cytosol)
   Genes: GJPKOK_01052 and GJPKOK_02689
   MetaNetX MNXR94911

2. S-2-methylbutanoyl-CoA enzyme N6-dihydrolipoyllysine (BKDC1)
   S-(2-Methylbutanoyl)-dihydrolipoamide + CoA <=> 2-Methylbutanoyl-CoA + Dihydrolipoamide  (cytosol)
   Genes: GJPKOK_01054 or GJPKOK_03135

3. 2-methylpropanoyl-CoA enzyme N6-dihydrolipoyllysine (AT_MBD2)
   Dihydrolipoamide + Isobutyryl-CoA <=> S-(2-Methylpropanoyl)-dihydrolipoamide + CoA + H+  (cytosol)
   Genes: GJPKOK_03135

4. BKDC
   S-(2-Methylpropanoyl)-dihydrolipoamide + CoA + H+ <=> Dihydrolipoamide + Isobutyryl-CoA  (cytosol)
   Genes: GJPKOK_01054

5. BKDA2
   3-Methyl-2-oxobutanoate + Lipoamide => S-(2-Methylpropanoyl)-dihydrolipoamide + CO2  (cytosol)
   Genes: GJPKOK_01052 and GJPKOK_02689

6. Glycerate kinase (GLYCK_1)
   ATP + (R)-Glycerate => 3-Phospho-D-glycerate + ADP + H+  (cytosol)
   Genes: GJPKOK_03949

7. Glycerophosphodiester phosphodiesterase (Glycerophosphocholine) (GPDDA1_1)
   Sn-Glycero-3-phosphocholine + H2O => Choline + Glycerol 3-phosphate + H+  (extracellular space)
   Genes: GJPKOK_03148

8. Glycerophosphodiester phosphodiesterase (Glycerophosphoethanolamine) (GPDDA2_1)
   Glycerophosphoglycerol + H2O => Glycerol 3-phosphate + Glycerol + H+  (extracellular space)
   Genes: GJPKOK_03148

9. Glycerophosphodiester phosphodiesterase (Glycerophosphoserine) (GPDDA3_1)
   Glycerophosphoserine + H2O => Glycerol 3-phosphate + H+ + L-Serine  (extracellular space)
   Genes: GJPKOK_03148

10. Glycerophosphodiester phosphodiesterase (Glycerophosphoglycerol) (GPDDA4_1)
   Glycerophosphoglycerol [extracellular space] + H2O [cytosol] => Glycerol 3-phosphate [cytosol] + Glycerol [cytosol] + H+ [cytosol]
   Genes: GJPKOK_03148

11. Glycerol kinase (reversible) (GLYK1)
   ATP + Glycerol => ADP + Glycerol 3-phosphate + H+  (cytosol)
   Genes: GJPKOK_03112